A KEGG organism pathway
Organism: Nocardioides panacis (Prokaryotes > Bacteria > Actinomycetota > Nocardioides)
Genes are placed on KEGG's reference pathway by orthology. The organism may not use every step.

## Reaction sequence 1
1) Oxaloacetate + Acetyl-CoA => Citrate. Citrate + CoA <=> Acetyl-CoA + H2O + Oxaloacetate (R00351, EC 2.3.3.1). Catalysed by citrate synthase: KRR39_15605, KRR39_23505.
2) Citrate => Isocitrate. Citrate <=> cis-Aconitate + H2O (R01325, EC 4.2.1.3). Catalysed by aconitate hydratase A / 2-methylisocitrate dehydratase: KRR39_06935. Then: Isocitrate <=> cis-Aconitate + H2O (R01900, EC 4.2.1.3). Catalysed by aconitate hydratase A / 2-methylisocitrate dehydratase: KRR39_06935. Alternatively: Citrate <=> Isocitrate (R01324, EC 4.2.1.3). Catalysed by aconitate hydratase A / 2-methylisocitrate dehydratase: KRR39_06935.
3) Isocitrate => 2-Oxoglutarate. Isocitrate + NADP+ <=> Oxalosuccinate + NADPH + H+ (R01899, EC 1.1.1.42). Catalysed by isocitrate dehydrogenase: KRR39_15100. Then: Oxalosuccinate <=> 2-Oxoglutarate + CO2 (R00268, EC 1.1.1.42). Catalysed by isocitrate dehydrogenase: KRR39_15100. Alternatively: Isocitrate + NADP+ <=> 2-Oxoglutarate + CO2 + NADPH + H+ (R00267, EC 1.1.1.42). Catalysed by isocitrate dehydrogenase: KRR39_15100.

## Reaction sequence 2
1) L-Glutamate => N-Acetyl-L-glutamate. Acetyl-CoA + L-Glutamate <=> CoA + N-Acetyl-L-glutamate (R00259, EC 2.3.1.1). Catalysed by glutamate N-acetyltransferase / amino-acid N-acetyltransferase: argJ (KRR39_11030); N-acetylglutamate synthase: KRR39_01210.
2) N-Acetyl-L-glutamate => N-Acetyl-L-glutamate 5-phosphate. ATP + N-Acetyl-L-glutamate <=> ADP + N-Acetyl-L-glutamate 5-phosphate (R02649, EC 2.7.2.8). Catalysed by acetylglutamate kinase: argB (KRR39_11025).
3) N-Acetyl-L-glutamate 5-phosphate => N-Acetyl-L-glutamate 5-semialdehyde. N-Acetyl-L-glutamate 5-semialdehyde + Orthophosphate + NADP+ <=> N-Acetyl-L-glutamate 5-phosphate + NADPH + H+ (R03443, EC 1.2.1.38). Catalysed by N-acetyl-gamma-glutamyl-phosphate reductase: argC (KRR39_11035).
4) N-Acetyl-L-glutamate 5-semialdehyde => N-Acetylornithine. N-Acetylornithine + 2-Oxoglutarate <=> N-Acetyl-L-glutamate 5-semialdehyde + L-Glutamate (R02283, EC 2.6.1.11). Catalysed by acetylornithine/N-succinyldiaminopimelate aminotransferase: KRR39_11020.
5) N-Acetylornithine => L-Ornithine. N-Acetylornithine + L-Glutamate <=> L-Ornithine + N-Acetyl-L-glutamate (R02282, EC 2.3.1.35). Catalysed by glutamate N-acetyltransferase / amino-acid N-acetyltransferase: argJ.

## Reaction sequence 3
1) 3-Methyl-2-oxobutanoic acid + Acetyl-CoA => alpha-Isopropylmalate. alpha-Isopropylmalate + CoA <=> Acetyl-CoA + 3-Methyl-2-oxobutanoic acid + H2O (R01213, EC 2.3.3.13). Catalysed by 2-isopropylmalate synthase: cimA (KRR39_04065), leuA (KRR39_13000).
2) alpha-Isopropylmalate => (2R,3S)-3-Isopropylmalate. alpha-Isopropylmalate <=> 2-Isopropylmaleate + H2O (R03968, EC 4.2.1.33). Catalysed by 3-isopropylmalate/(R)-2-methylmalate dehydratase large subunit: leuC (KRR39_04225); 3-isopropylmalate/(R)-2-methylmalate dehydratase small subunit: leuD (KRR39_04230). Then: (2R,3S)-3-Isopropylmalate <=> 2-Isopropylmaleate + H2O (R04001, EC 4.2.1.33). Catalysed by 3-isopropylmalate/(R)-2-methylmalate dehydratase large subunit: leuC; 3-isopropylmalate/(R)-2-methylmalate dehydratase small subunit: leuD.
3) (2R,3S)-3-Isopropylmalate => 4-Methyl-2-oxopentanoate. (2R,3S)-3-Isopropylmalate + NAD+ <=> (2S)-2-Isopropyl-3-oxosuccinate + NADH + H+ (R04426, EC 1.1.1.85). Catalysed by 3-isopropylmalate dehydrogenase: KRR39_04045. Then: 4-Methyl-2-oxopentanoate + CO2 <=> (2S)-2-Isopropyl-3-oxosuccinate (R01652). Non-enzymatic.

## Reaction sequence 4 (genes listed for only part of it)
1) Pyruvate => (S)-2-Acetolactate. (S)-2-Acetolactate + CO2 <=> 2 Pyruvate (R00226, EC 2.2.1.6). Catalysed by acetolactate synthase I/II/III large subunit: KRR39_04010; acetolactate synthase I/III small subunit: ilvN (KRR39_04015).
2) (S)-2-Acetolactate <=> 3-Hydroxy-3-methyl-2-oxobutanoic acid (R05071, EC 1.1.1.86). Catalysed by ketol-acid reductoisomerase: ilvC (KRR39_04020).
3) 3-Hydroxy-3-methyl-2-oxobutanoic acid => (R)-2,3-Dihydroxy-3-methylbutanoate. (R)-2,3-Dihydroxy-3-methylbutanoate + NADP+ <=> 3-Hydroxy-3-methyl-2-oxobutanoic acid + NADPH + H+ (R04440, EC 1.1.1.86). Catalysed by ketol-acid reductoisomerase: ilvC.
- Alternative to steps 2-3: (S)-2-Acetolactate => (R)-2,3-Dihydroxy-3-methylbutanoate. (R)-2,3-Dihydroxy-3-methylbutanoate + NADP+ <=> (S)-2-Acetolactate + NADPH + H+ (R04439, EC 1.1.1.86). Catalysed by ketol-acid reductoisomerase: ilvC.
4) (R)-2,3-Dihydroxy-3-methylbutanoate => 3-Methyl-2-oxobutanoic acid. Reaction R04441. No gene is listed for this step.
5) 3-Methyl-2-oxobutanoic acid <=> L-Valine. L-Valine + 2-Oxoglutarate <=> 3-Methyl-2-oxobutanoic acid + L-Glutamate (R01214, EC 2.6.1.42). Catalysed by branched-chain amino acid aminotransferase: KRR39_04050, KRR39_06180, KRR39_06430.
6) New starting compound: 2-Oxobutanoate => (S)-2-Aceto-2-hydroxybutanoate. Pyruvate + 2-Oxobutanoate <=> (S)-2-Aceto-2-hydroxybutanoate + CO2 (R08648, EC 2.2.1.6). Catalysed by acetolactate synthase I/II/III large subunit: KRR39_04010; acetolactate synthase I/III small subunit: ilvN.
7) (S)-2-Aceto-2-hydroxybutanoate <=> (R)-3-Hydroxy-3-methyl-2-oxopentanoate (R05069, EC 1.1.1.86). Catalysed by ketol-acid reductoisomerase: ilvC.
8) (R)-3-Hydroxy-3-methyl-2-oxopentanoate => (R)-2,3-Dihydroxy-3-methylpentanoate. (R)-2,3-Dihydroxy-3-methylpentanoate + NADP+ <=> (R)-3-Hydroxy-3-methyl-2-oxopentanoate + NADPH + H+ (R05068, EC 1.1.1.86). Catalysed by ketol-acid reductoisomerase: ilvC.
9) (R)-2,3-Dihydroxy-3-methylpentanoate => (S)-3-Methyl-2-oxopentanoic acid. Reaction R05070. No gene is listed for this step.
10) (S)-3-Methyl-2-oxopentanoic acid <=> L-Isoleucine. L-Isoleucine + 2-Oxoglutarate <=> (S)-3-Methyl-2-oxopentanoic acid + L-Glutamate (R02199, EC 2.6.1.42). Catalysed by branched-chain amino acid aminotransferase: KRR39_04050, KRR39_06180, KRR39_06430.

## Reaction sequence 5 (genes listed for only part of it)
1) Pyruvate => (R)-2-Methylmalate. Reaction R07399. No gene is listed for this step.
2) (R)-2-Methylmalate => 2-Methylmaleate. (R)-2-Methylmalate <=> 2-Methylmaleate + H2O (R03896, EC 4.2.1.35). Catalysed by 3-isopropylmalate/(R)-2-methylmalate dehydratase large subunit: leuC; 3-isopropylmalate/(R)-2-methylmalate dehydratase small subunit: leuD.
3) 2-Methylmaleate => D-erythro-3-Methylmalate. 2-Methylmaleate + H2O <=> D-erythro-3-Methylmalate (R03898, EC 4.2.1.35). Catalysed by 3-isopropylmalate/(R)-2-methylmalate dehydratase large subunit: leuC; 3-isopropylmalate/(R)-2-methylmalate dehydratase small subunit: leuD.
4) D-erythro-3-Methylmalate => 2-Oxobutanoate. 2-Oxobutanoate + CO2 + NADH + H+ <=> D-erythro-3-Methylmalate + NAD+ (R00994, EC 1.1.1.85). Catalysed by 3-isopropylmalate dehydrogenase: KRR39_04045.

## Further reactions
- L-Aspartate => 4-Phospho-L-aspartate. ATP + L-Aspartate <=> ADP + 4-Phospho-L-aspartate (R00480, EC 2.7.2.4). Catalysed by aspartate kinase: KRR39_18845.
- Links 2-Oxoglutarate + L-Phenylalanine and L-Glutamate + Phenylpyruvate. L-Phenylalanine + 2-Oxoglutarate <=> Phenylpyruvate + L-Glutamate (R00694, EC 2.6.1.1). Catalysed by aspartate aminotransferase: KRR39_16065.
- Links 2-Oxoglutarate + L-Tyrosine and L-Glutamate + 3-(4-Hydroxyphenyl)pyruvate. L-Tyrosine + 2-Oxoglutarate <=> 3-(4-Hydroxyphenyl)pyruvate + L-Glutamate (R00734, EC 2.6.1.1). Catalysed by aspartate aminotransferase: KRR39_16065.
- 2-Oxoglutarate => Succinyl-CoA. 2 Reduced ferredoxin + Succinyl-CoA + CO2 + 2 H+ <=> 2 Oxidized ferredoxin + 2-Oxoglutarate + CoA (R01197, EC 1.2.7.11, 1.2.7.3). Catalysed by 2-oxoglutarate/2-oxoacid ferredoxin oxidoreductase subunit alpha: KRR39_16735; 2-oxoglutarate/2-oxoacid ferredoxin oxidoreductase subunit beta: KRR39_16740.
- 2-Oxoglutarate => Succinyl-CoA. 2-Oxoglutarate + CoA + NAD+ <=> Succinyl-CoA + CO2 + NADH + H+ (R08549, EC 1.2.1.105). Catalysed by dihydrolipoyl dehydrogenase: lpdA (KRR39_06080); multifunctional 2-oxoglutarate metabolism enzyme: KRR39_03480.
- 2-Oxoadipate => Glutaryl-CoA. 2-Oxoadipate + CoA + NAD+ <=> Glutaryl-CoA + CO2 + NADH + H+ (R01933, EC 1.2.1.-). Catalysed by dihydrolipoyl dehydrogenase: lpdA.
- 2-Oxoadipate <=> L-2-Aminoadipate. L-2-Aminoadipate + 2-Oxoglutarate <=> 2-Oxoadipate + L-Glutamate (R01939, EC 2.6.1.39). Catalysed by 2-aminoadipate transaminase: KRR39_20130.
- Pyruvate => Acetyl-CoA. Pyruvate + CoA + NAD+ <=> Acetyl-CoA + CO2 + NADH + H+ (R00209, EC 1.2.1.104). Catalysed by pyruvate dehydrogenase E1 component: aceE (KRR39_12680); dihydrolipoyl dehydrogenase: lpdA; pyruvate dehydrogenase E2 component (dihydrolipoyllysine-residue acetyltransferase): sucB (KRR39_12425), KRR39_18525.
- Pyruvate => Acetyl-CoA. 2 Reduced ferredoxin + Acetyl-CoA + CO2 + 2 H+ <=> 2 Oxidized ferredoxin + Pyruvate + CoA (R01196, EC 1.2.7.11). Catalysed by 2-oxoglutarate/2-oxoacid ferredoxin oxidoreductase subunit alpha: KRR39_16735; 2-oxoglutarate/2-oxoacid ferredoxin oxidoreductase subunit beta: KRR39_16740.
- 3-Methyl-2-oxobutanoic acid => 2-Methylpropanoyl-CoA. 3-Methyl-2-oxobutanoic acid + CoA + NAD+ <=> 2-Methylpropanoyl-CoA + CO2 + NADH + H+ (R01210, EC 1.2.1.25). Catalysed by 2-oxoisovalerate dehydrogenase E1 component subunit alpha: pdhA (KRR39_21280); 2-oxoisovalerate dehydrogenase E1 component subunit beta: KRR39_21285; dihydrolipoyl dehydrogenase: lpdA; 2-oxoisovalerate dehydrogenase E2 component (dihydrolipoyl transacylase): KRR39_21290; 2-oxoisovalerate dehydrogenase E1 component: KRR39_18530.
- 2-Oxobutanoate <=> (S)-2-Aminobutanoate. (S)-2-Aminobutanoate + 2-Oxoglutarate <=> 2-Oxobutanoate + L-Glutamate (R10991, EC 2.6.1.42). Catalysed by branched-chain amino acid aminotransferase: KRR39_04050, KRR39_06180, KRR39_06430.
- (S)-3-Methyl-2-oxopentanoic acid => (S)-2-Methylbutanoyl-CoA. (S)-3-Methyl-2-oxopentanoic acid + CoA + NAD+ <=> (S)-2-Methylbutanoyl-CoA + CO2 + NADH + H+ (R03171, EC 1.2.1.25). Catalysed by 2-oxoisovalerate dehydrogenase E1 component subunit alpha: pdhA; 2-oxoisovalerate dehydrogenase E1 component subunit beta: KRR39_21285; dihydrolipoyl dehydrogenase: lpdA; 2-oxoisovalerate dehydrogenase E2 component (dihydrolipoyl transacylase): KRR39_21290; 2-oxoisovalerate dehydrogenase E1 component: KRR39_18530.
- Oxaloacetate <=> L-Aspartate. L-Aspartate + 2-Oxoglutarate <=> Oxaloacetate + L-Glutamate (R00355, EC 2.6.1.1). Catalysed by aspartate aminotransferase: KRR39_16065.
- alpha-Isopropylmalate => (2R,3S)-3-Isopropylmalate. (2R,3S)-3-Isopropylmalate <=> alpha-Isopropylmalate (R10170, EC 4.2.1.33). Catalysed by 3-isopropylmalate/(R)-2-methylmalate dehydratase large subunit: leuC; 3-isopropylmalate/(R)-2-methylmalate dehydratase small subunit: leuD.
- (2R,3S)-3-Isopropylmalate => 4-Methyl-2-oxopentanoate. (2R,3S)-3-Isopropylmalate + NAD+ <=> 4-Methyl-2-oxopentanoate + CO2 + NADH + H+ (R10052, EC 1.1.1.85). Catalysed by 3-isopropylmalate dehydrogenase: KRR39_04045.
- 4-Methyl-2-oxopentanoate <=> L-Leucine. L-Leucine + 2-Oxoglutarate <=> 4-Methyl-2-oxopentanoate + L-Glutamate (R01090, EC 2.6.1.42). Catalysed by branched-chain amino acid aminotransferase: KRR39_04050, KRR39_06180, KRR39_06430.
- 4-Methyl-2-oxopentanoate => 3-Methylbutanoyl-CoA. 4-Methyl-2-oxopentanoate + CoA + NAD+ <=> 3-Methylbutanoyl-CoA + CO2 + NADH + H+ (R01651, EC 1.2.1.25). Catalysed by 2-oxoisovalerate dehydrogenase E1 component subunit alpha: pdhA; 2-oxoisovalerate dehydrogenase E1 component subunit beta: KRR39_21285; dihydrolipoyl dehydrogenase: lpdA; 2-oxoisovalerate dehydrogenase E2 component (dihydrolipoyl transacylase): KRR39_21290; 2-oxoisovalerate dehydrogenase E1 component: KRR39_18530.
- L-Alanine <=> Pyruvate. L-Alanine + Glyoxylate <=> Pyruvate + Glycine (R00369, EC 2.6.1.-). Catalysed by 2-aminoadipate transaminase: KRR39_20130.
- 2-(2'-Methylthio)ethylmalic acid <=> 3-(2'-Methylthio)ethylmalic acid (R08620, EC 4.2.1.170). Catalysed by 3-isopropylmalate/(R)-2-methylmalate dehydratase large subunit: leuC.
- Links 2-Oxo-5-methylthiopentanoic acid and Homomethionine. 2-Oxo-5-methylthiopentanoic acid + L-Amino acid <=> Homomethionine + 2-Oxo acid (R08622, EC 2.6.1.-). Catalysed by branched-chain amino acid aminotransferase: KRR39_04050, KRR39_06180, KRR39_06430.
- 2-(3'-Methylthio)propylmalic acid <=> 3-(3'-Methylthio)propylmalic acid (R08624, EC 4.2.1.170). Catalysed by 3-isopropylmalate/(R)-2-methylmalate dehydratase large subunit: leuC.
- Links 2-Oxo-6-methylthiohexanoic acid and Dihomomethionine. 2-Oxo-6-methylthiohexanoic acid + L-Amino acid <=> Dihomomethionine + 2-Oxo acid (R08626, EC 2.6.1.-). Catalysed by branched-chain amino acid aminotransferase: KRR39_04050, KRR39_06180, KRR39_06430.
- 2-(4'-Methylthio)butylmalic acid <=> 3-(4'-Methylthio)butylmalic acid (R08628, EC 4.2.1.170). Catalysed by 3-isopropylmalate/(R)-2-methylmalate dehydratase large subunit: leuC.
- 2-(5'-Methylthio)pentylmalic acid <=> 3-(5'-Methylthio)pentylmalic acid (R08634, EC 4.2.1.170). Catalysed by 3-isopropylmalate/(R)-2-methylmalate dehydratase large subunit: leuC.
- 2-(6'-Methylthio)hexylmalic acid <=> 3-(6'-Methylthio)hexylmalic acid (R08641, EC 4.2.1.170). Catalysed by 3-isopropylmalate/(R)-2-methylmalate dehydratase large subunit: leuC.
- 2-(7'-Methylthio)heptylmalic acid <=> 3-(7'-Methylthio)heptylmalic acid (R08645, EC 4.2.1.170). Catalysed by 3-isopropylmalate/(R)-2-methylmalate dehydratase large subunit: leuC.

This pathway is 2-Oxocarboxylic acid metabolism - Nocardioides panacis.
KEGG pathway nps01210
Class: Pathway map

## Modules complete in this genome
- Ornithine biosynthesis, glutamate => ornithine (M00028)
- Citrate cycle, first carbon oxidation, oxaloacetate => 2-oxoglutarate (M00010)
- Citrate cycle, second carbon oxidation, 2-oxoglutarate => oxaloacetate (M00011)
- Leucine biosynthesis, 2-oxoisovalerate => 2-oxoisocaproate (M00432)
- Pyruvate oxidation, pyruvate => acetyl-CoA (M00307)
